One subsystem of Path2Models BMID000000140808, a genome-scale metabolic model of Rhodothermus marinus SG0.5JP17-172: 3 reactions and 1 gene.
The model assigns no subsystems; reactions are grouped by the KEGG pathway of their KEGG reaction, so a group may be only a fragment of its pathway. Arrows are two-way because the pipeline did not curate directions.

- 2 Farnesyl diphosphate ⇌ diphosphate(3-) + presqualene diphosphate in the intracellular. farnesyl-diphosphate:farnesyl-diphosphate farnesyltransferase (EC 2.5.1.-, 2.5.1.103, 2.5.1.21, 2.5.1.96), encoded by MetaCyc_GJAN_1344_MONOMER.
- H(+) + presqualene diphosphate + NADPH ⇌ diphosphate(3-) + squalene + NADP(+) in the intracellular. presqualene-diphosphate diphosphate-lyase (reducing, squalene-forming) (EC 1.3.1.-, 1.3.1.96, 2.5.1.21), encoded by MetaCyc_GJAN_1344_MONOMER.
- H(+) + (2E,6E)-farnesal + NADPH ⇌ (2E,6E)-farnesol + NADP(+) in the intracellular. 2-trans,6-trans-farnesol:NADP+ 1-oxidoreductase (EC 1.1.1.216), no gene assigned.

Subsystem: Sesquiterpenoid and triterpenoid biosynthesis